A KEGG organism pathway
Organism: Chlamydia trachomatis L2b/CV204 (Prokaryotes > Bacteria > Chlamydiota > Chlamydia)
Genes are placed on KEGG's reference pathway by orthology. The organism may not use every step.

Reactions
Malonyl-CoA + Acyl-carrier protein => Malonyl-[acyl-carrier protein]. Malonyl-CoA + Acyl-carrier protein <=> CoA + Malonyl-[acyl-carrier protein] (R01626, EC 2.3.1.39). Catalysed by [acyl-carrier-protein] S-malonyltransferase: L2BCV204_00243.
Apo-[acyl-carrier protein] => Acyl-carrier protein. CoA + Apo-[acyl-carrier protein] <=> Adenosine 3',5'-bisphosphate + Acyl-carrier protein (R01625, EC 2.7.8.7). Catalysed by holo-[acyl-carrier protein] synthase: L2BCV204_00101.

Other genes on the map
L2BCV204_00241: acyl carrier protein [K02078]

Name of this pathway: Mycolic acid biosynthesis - Chlamydia trachomatis L2b/CV204
KEGG pathway ctrv00074
Class: Metabolism > Lipid metabolism
